One subsystem of A_shahii (behzadk/ParaGEM), a genome-scale metabolic model of an organism or community that the file does not name: 3 reactions and 1 gene.
The model file names no subsystems; reactions are grouped by the subsystem or pathway that their identifiers have in BiGG, VMH, KEGG or MetaCyc, so a group may be only a fragment of its pathway.

- 5-Amino-1-(5-Phospho-D-ribosyl)imidazole-4-carboxamide + ATP + Formate => ADP + 5-Formamido-1-(5-phospho-D-ribosyl)imidazole-4-carboxamide + Phosphate in the cytosol. AICART2 (EC 6.3.4.23), no gene assigned.
- ATP + Deoxyadenosine => ADP + DAMP + H+ in the cytosol. Deoxyadenosine kinase (EC 2.7.1.76), encoded by CBK63813_1.
- ATP + Deoxyguanosine => ADP + DGMP + H+ in the cytosol. Deoxyguanosine kinase (EC 2.7.1.113, 2.7.1.145, 2.7.1.74), encoded by CBK63813_1.

Subsystem: Purine metabolism